Pyrimidine metabolism in Lactococcus garvieae (strain ATCC 49156 / DSM 6783 / NCIMB 13208 / YT-3)
Subsystem of Path2Models BMID000000141281, a genome-scale metabolic model of Lactococcus garvieae (strain ATCC 49156 / DSM 6783 / NCIMB 13208 / YT-3). It holds 65 reactions and 69 genes.
The model assigns no subsystems; reactions are grouped by the KEGG pathway of their KEGG reaction, so a group may be only a fragment of its pathway. Arrows are two-way because the pipeline did not curate directions.

1. ATP:UMP phosphotransferase, EC 2.7.4.14, 2.7.4.22, 2.7.4.25, 2.7.4.4
   UDP + ADP <=> ATP + UMP(2-)  (intracellular)
   Genes: LCGT_1730 or LCGT_0490 or MetaCyc_GH14_1772_MONOMER

2. UMP:diphosphate phospho-alpha-D-ribosyltransferase, EC 2.4.2.9
   uracil + 5-phosphoribosyl diphosphate <=> diphosphate(3-) + UMP(2-)  (intracellular)
   Genes: LCGT_1253 or LCGT_1659 or MetaCyc_GH14_1701_MONOMER

3. Orotidine-5'-phosphate:diphosphate phospho-alpha-D-ribosyl-transferase, EC 2.4.2.10
   orotate + 5-phosphoribosyl diphosphate <=> diphosphate(3-) + orotidine 5'-phosphate(3-)  (intracellular)
   Genes: LCGT_0869 or MetaCyc_GH14_887_MONOMER

4. orotidine-5'-phosphate carboxy-lyase (UMP-forming), EC 4.1.1.23
   H(+) + orotidine 5'-phosphate(3-) <=> CO(2) + UMP(2-)  (intracellular)
   Genes: LCGT_1336 or MetaCyc_GH14_1357_MONOMER

5. ATP:uridine 5'-phosphotransferase, EC 2.7.1.48
   H(+) + ADP + UMP(2-) <=> uridine + ATP  (intracellular)
   Genes: LCGT_0675 or MetaCyc_GH14_692_MONOMER

6. UTP:uridine 5'-phosphotransferase, EC 2.7.1.48
   2 H(+) + UDP + UMP(2-) <=> UTP (3-) + uridine  (intracellular)
   Genes: LCGT_0675

7. GTP:uridine 5'-phosphotransferase, EC 2.7.1.48
   H(+) + uridine + GTP <=> H(+) + GDP(2-) + UMP(2-)  (intracellular)
   Genes: LCGT_0675 or MetaCyc_GH14_692_MONOMER

8. GTP:cytidine 5'-phosphotransferase, EC 2.7.1.-, 2.7.1.48
   H(+) + cytidine + GTP <=> H(+) + GDP(2-) + CMP  (intracellular)
   Genes: LCGT_0675

9. ITP:uridine 5'-phosphotransferase, EC 2.7.1.48
   2 H(+) + UMP(2-) + IDP <=> uridine + ITP(3-)  (intracellular)
   Genes: LCGT_0675

10. ITP:cytidine 5'-phosphotransferase, EC 2.7.1.48
   2 H(+) + CMP + IDP <=> cytidine + ITP(3-)  (intracellular)
   Genes: LCGT_0675

11. ATP:cytidine 5'-phosphotransferase, EC 2.7.1.-, 2.7.1.48, 2.7.1.76
   H(+) + CMP + ADP <=> ATP + cytidine  (intracellular)
   Genes: LCGT_0675

12. UTP:cytidine 5'-phosphotransferase, EC 2.7.1.48
   2 H(+) + UDP + CMP <=> UTP (3-) + cytidine  (intracellular)
   Genes: LCGT_0675

13. dATP:cytidine 5'-phosphotransferase, EC 2.7.1.48
   H(+) + CMP + dADP <=> dATP + cytidine  (intracellular)
   Genes: LCGT_0675

14. dGTP:cytidine 5'-phosphotransferase, EC 2.7.1.48
   2 H(+) + CMP + dGDP <=> cytidine + dGTP(3-)  (intracellular)
   Genes: LCGT_0675

15. dTTP:cytidine 5'-phosphotransferase, EC 2.7.1.48
   2 H(+) + dTDP + CMP <=> cytidine + dTTP(3-)  (intracellular)
   Genes: LCGT_0675

16. dCTP:cytidine 5'-phosphotransferase, EC 2.7.1.48
   2 H(+) + CMP + dCDP <=> cytidine + dCTP(3-)  (intracellular)
   Genes: LCGT_0675

17. dUTP:cytidine 5'-phosphotransferase, EC 2.7.1.48
   2 H(+) + CMP + dUDP <=> cytidine + dUTP(3-)  (intracellular)
   Genes: LCGT_0675

18. Cytidine aminohydrolase, EC 3.5.4.5
   H(+) + H2O + cytidine <=> NH4(+) + uridine  (intracellular)
   Genes: LCGT_1157 or MetaCyc_GH14_1177_MONOMER

19. UTP:ammonia ligase (ADP-forming), EC 6.3.4.2
   2 H(+) + CTP(3-) + ADP + phosphate <=> UTP (3-) + NH4(+) + ATP  (intracellular)
   Genes: LCGT_0319

20. dCMP aminohydrolase, EC 3.5.4.12, 3.5.4.14
   H(+) + H2O + dCMP(2-) <=> NH4(+) + dUMP  (intracellular)
   Genes: LCGT_0881 or MetaCyc_GH14_899_MONOMER

21. dUTP nucleotidohydrolase, EC 3.6.1.19, 3.6.1.23
   H2O + dUTP(3-) <=> H(+) + diphosphate(3-) + dUMP  (intracellular)
   Genes: LCGT_0085 or MetaCyc_GH14_94_MONOMER

22. ATP:dUMP phosphotransferase, EC 2.7.4.14, 2.7.4.22, 2.7.4.25, 2.7.4.4, 2.7.4.9, 2.7.4.-
   dUDP + ADP <=> dUMP + ATP  (intracellular)
   Genes: LCGT_0272

23. ATP:deoxyuridine 5'-phosphotransferase, EC 2.7.1.21, 2.7.1.76
   H(+) + dUMP + ADP <=> ATP + 2'-deoxyuridine  (intracellular)
   Genes: LCGT_1533 or MetaCyc_GH14_1556_MONOMER

24. Deoxycytidine aminohydrolase, EC 3.5.4.14, 3.5.4.5
   H(+) + H2O + 2'-deoxycytidine <=> NH4(+) + 2'-deoxyuridine  (intracellular)
   Genes: LCGT_1157

25. deoxyuridine:orthophosphate 2-deoxy-D-ribosyltransferase, EC 2.4.2.1, 2.4.2.2, 2.4.2.23, 2.4.2.4
   2'-deoxyuridine + phosphate <=> uracil + 2-deoxy-alpha-D-ribose 1-phosphate(2-)  (intracellular)
   Genes: LCGT_0719 or LCGT_0720 or MetaCyc_GH14_1180_MONOMER

26. thymidine:phosphate deoxy-alpha-D-ribosyltransferase, EC 2.4.2.2, 2.4.2.4
   thymidine + phosphate <=> thymine + 2-deoxy-alpha-D-ribose 1-phosphate(2-)  (intracellular)
   Genes: MetaCyc_GH14_1180_MONOMER

27. Uridine:phosphate alpha-D-ribosyltransferase, EC 2.4.2.2, 2.4.2.3
   uridine + phosphate <=> uracil + alpha-D-ribose 1-phosphate(2-)  (intracellular)
   Genes: MetaCyc_GH14_1180_MONOMER

28. Cytidine:orthophosphate alpha-D-ribosyltransferase, EC 2.4.2.2
   cytidine + phosphate <=> alpha-D-ribose 1-phosphate(2-) + cytosine  (intracellular)
   Genes: LCGT_1160

29. Cytidine ribohydrolase, EC 3.2.2.1, 3.2.2.3, 3.2.2.8
   H2O + cytidine <=> beta-D-ribose + cytosine  (intracellular)
   Genes: LCGT_1160

30. Cytosine aminohydrolase, EC 3.5.4.1
   H(+) + H2O + cytosine <=> NH4(+) + uracil  (intracellular)

31. dCTP aminohydrolase, EC 3.5.4.13, 3.5.4.14
   H(+) + H2O + dCTP(3-) <=> NH4(+) + dUTP(3-)  (intracellular)

32. dUTP:uridine 5'-phosphotransferase, EC 2.7.1.48
   2 H(+) + dUDP + UMP(2-) <=> uridine + dUTP(3-)  (intracellular)
   Genes: LCGT_0675

33. 2'-Deoxyuridine 5'-triphosphate:oxydized-thioredoxin 2'-oxidoreductase, EC 1.17.4.2
   thioredoxin disulfide + H2O + dUTP(3-) <=> UTP (3-) + thioredoxin  (intracellular)
   Genes: LCGT_1806

34. 2'-Deoxyuridine 5'-diphosphate:oxidized-thioredoxin 2'-oxidoreductase, EC 1.17.4.1
   thioredoxin + UDP <=> thioredoxin disulfide + H2O + dUDP  (intracellular)
   Genes: LCGT_1301 or LCGT_1302 or MetaCyc_GH14_1322_MONOMER or MetaCyc_GH14_1323_MONOMER

35. ATP:dUDP phosphotransferase, EC 2.7.4.6
   H(+) + ATP + dUDP <=> dUTP(3-) + ADP  (intracellular)
   Genes: LCGT_0920 or MetaCyc_GH14_938_MONOMER

36. NADPH:oxidized-thioredoxin oxidoreductase, EC 1.6.4.5, 1.8.1.9
   H(+) + thioredoxin disulfide + NADPH <=> thioredoxin + NADP(+)  (intracellular)
   Genes: LCGT_0584 or LCGT_0727 or MetaCyc_GH14_598_MONOMER or MetaCyc_GH14_744_MONOMER

37. 2'-Deoxyuridine 5'-triphosphate:oxydized-thioredoxin 2'-oxidoreductase, EC 1.17.4.2
   thioredoxin + CTP(3-) <=> thioredoxin disulfide + H2O + dCTP(3-)  (intracellular)
   Genes: LCGT_1806

38. dCTP:uridine 5'-phosphotransferase, EC 2.7.1.48
   2 H(+) + dCDP + UMP(2-) <=> uridine + dCTP(3-)  (intracellular)
   Genes: LCGT_0675

39. ATP:dCDP phosphotransferase, EC 2.7.4.6
   H(+) + ATP + dCDP <=> dCTP(3-) + ADP  (intracellular)
   Genes: LCGT_0920 or MetaCyc_GH14_938_MONOMER

40. Deoxycytidine triphosphate:DNA deoxynucleotidyltransferase (DNA-directed), EC 2.7.7.7
   diphosphate(3-) + DNA <=> dCTP(3-) + DNA  (intracellular)
   Genes: LCGT_0002 or LCGT_0273 or LCGT_0322 or LCGT_0536 or LCGT_1296 or LCGT_1829 or LCGT_1848 or LCGT_1882

41. deoxythymidine triphosphate:DNA deoxynucleotidyltransferase (DNA-directed), EC 2.7.7.7
   diphosphate(3-) + DNA <=> dTTP(3-) + DNA  (intracellular)
   Genes: LCGT_0002 or LCGT_0273 or LCGT_0322 or LCGT_0536 or LCGT_1296 or LCGT_1829 or LCGT_1848 or LCGT_1882

42. dTTP:uridine 5'-phosphotransferase, EC 2.7.1.48
   2 H(+) + dTDP + UMP(2-) <=> uridine + dTTP(3-)  (intracellular)
   Genes: LCGT_0675

43. ATP:dTDP phosphotransferase, EC 2.7.4.6
   H(+) + dTDP + ATP <=> dTTP(3-) + ADP  (intracellular)
   Genes: LCGT_0920 or MetaCyc_GH14_938_MONOMER

44. dATP:uridine 5'-phosphotransferase, EC 2.7.1.48
   H(+) + dADP + UMP(2-) <=> dATP + uridine  (intracellular)
   Genes: LCGT_0675

45. dGTP:uridine 5'-phosphotransferase, EC 2.7.1.48
   2 H(+) + dGDP + UMP(2-) <=> uridine + dGTP(3-)  (intracellular)
   Genes: LCGT_0675

46. 2'-Deoxycytidine diphosphate:oxidized-thioredoxin 2'-oxidoreductase, EC 1.17.4.1
   thioredoxin + CDP <=> thioredoxin disulfide + H2O + dCDP  (intracellular)
   Genes: LCGT_1301 or LCGT_1302 or MetaCyc_GH14_1322_MONOMER or MetaCyc_GH14_1323_MONOMER

47. ATP:dCMP phosphotransferase, EC 2.7.4.14, 2.7.4.25, 2.7.4.-
   dCDP + ADP <=> dCMP(2-) + ATP  (intracellular)
   Genes: LCGT_0490

48. dCDP nucleotidohydrolase, EC 3.6.1.12, 3.6.1.15, 3.6.1.19, 3.6.1.6, 3.6.1.9
   H2O + dCDP <=> H(+) + dCMP(2-) + phosphate  (intracellular)
   Genes: LCGT_0490

49. UTP:RNA uridylyltransferase, EC 2.7.7.48, 2.7.7.52, 2.7.7.6
   diphosphate(3-) + A 3'-phosphopolynucleotide <=> UTP (3-) + A 3'-phosphopolynucleotide  (intracellular)
   Genes: LCGT_0186 or LCGT_0349 or LCGT_0390 or LCGT_0391 or LCGT_1634

50. polyribonucleotide:phosphate uridylyltransferase, EC 2.7.7.8
   UDP + A 3'-phosphopolynucleotide <=> A 3'-phosphopolynucleotide + phosphate  (intracellular)
   Genes: LCGT_1598

51. CTP:RNA cytidylyltransferase (DNA-directed), EC 2.7.7.48, 2.7.7.6
   A 3'-phosphopolynucleotide + CTP(3-) <=> diphosphate(3-) + A 3'-phosphopolynucleotide  (intracellular)
   Genes: LCGT_0186 or LCGT_0349 or LCGT_0390 or LCGT_0391 or LCGT_1634

52. polyribonucleotide:phosphate cytidylyltransferase, EC 2.7.7.8
   CDP + A 3'-phosphopolynucleotide <=> A 3'-phosphopolynucleotide + phosphate  (intracellular)
   Genes: LCGT_1598

53. ATP:UDP phosphotransferase, EC 2.7.4.6
   H(+) + UDP + ATP <=> UTP (3-) + ADP  (intracellular)
   Genes: LCGT_0920 or MetaCyc_GH14_938_MONOMER

54. UTP:L-glutamine amido-ligase (ADP-forming), EC 6.3.4.2
   2 H(+) + CTP(3-) + ADP + L-glutamate + phosphate <=> UTP (3-) + H2O + ATP + L-glutamine zwitterion  (intracellular)
   Genes: LCGT_0319 or MetaCyc_GH14_331_MONOMER

55. hydrogen-carbonate:L-glutamine amido-ligase (ADP-forming, carbamate-phosphorylating), EC 6.3.5.5
   H2O + 2 ATP + L-glutamine zwitterion + bicarbonate <=> 2 H(+) + carbamoyl phosphate(2-) + 2 ADP + L-glutamate + phosphate  (intracellular)
   Genes: LCGT_1250 or LCGT_1343 or MetaCyc_GH14_1270_MONOMER or MetaCyc_GH14_1364_MONOMER

56. carbamoyl-phosphate:L-aspartate carbamoyltransferase, EC 2.1.3.2
   H(+) + N-carbamoyl-L-aspartate(2-) + phosphate <=> carbamoyl phosphate(2-) + L-aspartate(1-)  (intracellular)
   Genes: LCGT_1251 or MetaCyc_GH14_1271_MONOMER

57. 5,10-Methylenetetrahydrofolate:dUMP C-methyltransferase, EC 2.1.1.45
   (6R)-5,10-methylenetetrahydrofolate + dUMP <=> dTMP + dihydrofolate(2-)  (intracellular)
   Genes: LCGT_1187 or MetaCyc_GH14_1207_MONOMER

58. ATP:dTMP phosphotransferase, EC 2.7.4.12, 2.7.4.9
   dTDP + ADP <=> dTMP + ATP  (intracellular)
   Genes: LCGT_0272 or MetaCyc_GH14_282_MONOMER

59. ATP:thymidine 5'-phosphotransferase, EC 2.7.1.21
   H(+) + dTMP + ADP <=> ATP + thymidine  (intracellular)
   Genes: LCGT_1533 or MetaCyc_GH14_1556_MONOMER

60. (S)-dihydroorotate:fumarate oxidoreductase, EC 1.3.98.1
   orotate + succinate(2-) <=> (S)-dihydroorotate + fumarate(2-)  (intracellular)
   Genes: LCGT_1337 or LCGT_1508 or MetaCyc_GH14_1358_MONOMER or MetaCyc_GH14_1531_MONOMER

61. (S)-dihydroorotate amidohydrolase, EC 3.5.2.3
   H2O + (S)-dihydroorotate <=> H(+) + N-carbamoyl-L-aspartate(2-)  (intracellular)
   Genes: LCGT_0870 or MetaCyc_GH14_888_MONOMER

62. (S)-dihydroorotate:quinone oxidoreductase, EC 1.3.5.2
   orotate + a quinol <=> a quinone + (S)-dihydroorotate  (intracellular)
   Genes: LCGT_1337 or LCGT_1508

63. (S)-dihydroorotate:NAD+ oxidoreductase, EC 1.3.1.14, 1.3.3.2, 1.3.99.11
   H(+) + NADH(2-) + orotate <=> (S)-dihydroorotate + NAD(+)  (intracellular)
   Genes: LCGT_1337 or LCGT_1508 or MetaCyc_GH14_1358_MONOMER or MetaCyc_GH14_1359_MONOMER or MetaCyc_GH14_1531_MONOMER

64. ATP:CDP phosphotransferase, EC 2.7.4.3, 2.7.4.6
   H(+) + CDP + ATP <=> CTP(3-) + ADP  (intracellular)
   Genes: LCGT_0920 or MetaCyc_GH14_938_MONOMER

65. ATP:CMP phosphotransferase, EC 2.7.4.14, 2.7.4.25, 2.7.4.3
   CDP + ADP <=> ATP + CMP  (intracellular)
   Genes: LCGT_0490 or MetaCyc_GH14_503_MONOMER

Genes: LCGT_1301, LCGT_1302, MetaCyc_GH14_1322_MONOMER, MetaCyc_GH14_1323_MONOMER, LCGT_1730, LCGT_0490, MetaCyc_GH14_1772_MONOMER, LCGT_1250, LCGT_1343, MetaCyc_GH14_1270_MONOMER, MetaCyc_GH14_1364_MONOMER, LCGT_1251, MetaCyc_GH14_1271_MONOMER, LCGT_0870, MetaCyc_GH14_888_MONOMER, LCGT_1337, LCGT_1508, MetaCyc_GH14_1358_MONOMER, MetaCyc_GH14_1531_MONOMER, LCGT_0869, MetaCyc_GH14_887_MONOMER, LCGT_1598, LCGT_0186, LCGT_0349, LCGT_0390, LCGT_0391, LCGT_1634, LCGT_0920, MetaCyc_GH14_938_MONOMER, LCGT_0319, MetaCyc_GH14_331_MONOMER, LCGT_1253, LCGT_1659, MetaCyc_GH14_1701_MONOMER, LCGT_0675, MetaCyc_GH14_692_MONOMER, MetaCyc_GH14_503_MONOMER, LCGT_1157, MetaCyc_GH14_1177_MONOMER, LCGT_1160, LCGT_0584, LCGT_0727, MetaCyc_GH14_598_MONOMER, MetaCyc_GH14_744_MONOMER, LCGT_1806, LCGT_0002, LCGT_0273, LCGT_0322, LCGT_0536, LCGT_1296, LCGT_1829, LCGT_1848, LCGT_1882, LCGT_0881, MetaCyc_GH14_899_MONOMER, LCGT_0085, MetaCyc_GH14_94_MONOMER, LCGT_0272, LCGT_1533, MetaCyc_GH14_1556_MONOMER, LCGT_0719, LCGT_0720, MetaCyc_GH14_1180_MONOMER, LCGT_1187, MetaCyc_GH14_1207_MONOMER, MetaCyc_GH14_282_MONOMER, LCGT_1336, MetaCyc_GH14_1357_MONOMER, MetaCyc_GH14_1359_MONOMER